Energy Production and Conversion in an organism or community that the file does not name
Subsystem of SRR9221997.asm1 (Gibbons-Lab/2021_microbiome_course_data), a genome-scale metabolic model of an organism or community that the file does not name. It holds 6 reactions and 5 genes.
The model file names no subsystems; reactions are grouped by the subsystem or pathway that their identifiers have in BiGG, VMH, KEGG or MetaCyc, so a group may be only a fragment of its pathway.

- H2O + Salicin 6-phosphate ⇌ 2-(Hydroxymethyl)phenol + Beta D glucose 6 phosphate in the cytosol. Salicin 6-phosphate glucohydrolase, encoded by k141_64_14.
- FADH2 + Menaquinone 7 → FAD + Menaquinol 7 in the cytosol. FADH2 dehydrogenase (menaquinone 7 as acceptor), encoded by k141_23_13.
- Glyceraldehyde 3-phosphate + NAD+ + Phosphate → 3-Phospho-D-glyceroyl phosphate + NADH + H+ in the cytosol. Glyceraldehyde-3-phosphate dehydrogenase, encoded by k141_112_8.
- Isocitrate + NADP+ ⇌ H+ + NADPH + Oxalosuccinate in the cytosol. Isocitrate:NADP+ oxidoreductase (decarboxylating), encoded by k141_142_4.
- H+ + Oxalosuccinate → 2-Oxoglutarate + CO2 in the cytosol. Oxalosuccinate carboxy-lyase (2-oxoglutarate-forming), encoded by k141_142_4.
- ATP + Sedoheptulose 7-phosphate → ADP + Sedoheptulose 1,7-bisphosphate + H+ in the cytosol. Phosphofructokinase (s7p), encoded by k141_116_64.